One subsystem of SRR9220210.asm1 (Gibbons-Lab/2021_microbiome_course_data), a genome-scale metabolic model of an organism or community that the file does not name: 3 reactions and 3 genes.
The model file names no subsystems; reactions are grouped by the subsystem or pathway that their identifiers have in BiGG, VMH, KEGG or MetaCyc, so a group may be only a fragment of its pathway.

1. Nicotinate-mononucleotide adenylyltransferase, EC 6.3.5.1
   ATP + Deamino-NAD+ + L-Glutamine + H2O → AMP + L-Glutamate + H+ + NAD+ + Diphosphate  (cytosol)
   Genes: k141_34_10

2. Purine nucleoside phosphorylase, EC 2.4.2.1
   Phosphate + N Ribosylnicotinamide ⇌ H+ + Nicotinamide + Alpha-D-Ribose 1-phosphate  (cytosol)
   Genes: k141_220_14 or k141_220_15

3. Nucleotide phosphatase, EC 2.4.2.1
   H+ + Nicotinate + Alpha-D-Ribose 1-phosphate → Nicotinate D-ribonucleoside + Phosphate  (cytosol)
   Genes: k141_220_15

Subsystem: NAD Metabolism